A KEGG organism pathway
Organism: Sphingobium sp. SYK-6 (Prokaryotes > Bacteria > Alphaproteobacteria > Sphingobium)
Derived from the reference map by orthology, which does not show that the pathway is active here.

[Reaction sequence 1]
1) L-Glutamate => gamma-L-Glutamyl-L-cysteine. ATP + L-Glutamate + L-Cysteine <=> ADP + Orthophosphate + gamma-L-Glutamyl-L-cysteine (R00894, EC 6.3.2.2). Catalysed by glutamate---cysteine ligase: SLG_33330.
2) gamma-L-Glutamyl-L-cysteine => Glutathione. ATP + gamma-L-Glutamyl-L-cysteine + Glycine <=> ADP + Orthophosphate + Glutathione (R00497, EC 6.3.2.3). Catalysed by glutathione synthase: gshB (SLG_37220).

[Further reactions]
5-Oxoproline => L-Glutamate. ATP + 5-Oxoproline + 2 H2O <=> ADP + Orthophosphate + L-Glutamate (R00251, EC 3.5.2.9). Catalysed by 5-oxoprolinase (ATP-hydrolysing): SLG_36780.
NADPH + Glutathione disulfide => NADP+ + Glutathione. 2 Glutathione + NADP+ <=> Glutathione disulfide + NADPH + H+ (R00115, EC 1.8.1.7). Catalysed by glutathione reductase (NADPH): SLG_24760.
Glutathione => Glutathione disulfide. Hydrogen peroxide + 2 Glutathione <=> Glutathione disulfide + 2 H2O (R00274, EC 1.11.1.9). Catalysed by glutathione peroxidase: SLG_23310.
Glutathione => Cys-Gly + L-Glutamate. Glutathione + H2O <=> Cys-Gly + L-Glutamate (R00494, EC 3.4.19.13). Catalysed by gamma-glutamyltranspeptidase / glutathione hydrolase: ggt (SLG_01570), ggt (SLG_18180), ggt (SLG_32030).
Cys-Gly => Glycine + L-Cysteine. Cys-Gly + H2O <=> L-Cysteine + Glycine (R00899, EC 3.4.11.1, 3.4.11.2). Catalysed by leucyl aminopeptidase: pepA (SLG_02420), pepA (SLG_14920), SLG_32850; aminopeptidase N: pepN (SLG_38950).
Glutathione + L-Amino acid => (5-L-Glutamyl)-L-amino acid + Cys-Gly. Glutathione + L-Amino acid <=> Cys-Gly + (5-L-Glutamyl)-L-amino acid (R01262, EC 2.3.2.2). Catalysed by gamma-glutamyltranspeptidase / glutathione hydrolase: ggt.
RX + Glutathione => R-S-Glutathione. RX + Glutathione <=> Halide + R-S-Glutathione (R03522, EC 2.5.1.18). Catalysed by glutathione S-transferase: SLG_00360, SLG_07230, ligF (SLG_08650), ligG (SLG_08670), SLG_24810, SLG_28090, gst (SLG_29340), SLG_31200, gst (SLG_33010), SLG_33060, SLG_36080.
R-S-Glutathione => R-S-Cysteinylglycine + L-Glutamate. R-S-Glutathione + H2O <=> R-S-Cysteinylglycine + L-Glutamate (R03916, EC 2.3.2.2). Catalysed by gamma-glutamyltranspeptidase / glutathione hydrolase: ggt.
R-S-Cysteinylglycine => S-Substituted L-cysteine + Glycine. R-S-Cysteinylglycine + H2O <=> S-Substituted L-cysteine + Glycine (R04951, EC 3.4.11.1, 3.4.11.2). Catalysed by leucyl aminopeptidase: pepA, SLG_32850; aminopeptidase N: pepN.
Glutathione => Glutathione disulfide. 2 Glutathione + ROOH <=> Glutathione disulfide + H2O + ROH (R12578, EC 1.11.1.27). Catalysed by glutaredoxin/glutathione-dependent peroxiredoxin: SLG_23620.
NADP+ => NADPH. Isocitrate + NADP+ <=> 2-Oxoglutarate + CO2 + NADPH + H+ (R00267, EC 1.1.1.42). Catalysed by isocitrate dehydrogenase: icd (SLG_15400).
NADP+ => NADPH. beta-D-Glucose 6-phosphate + NADP+ <=> D-Glucono-1,5-lactone 6-phosphate + NADPH + H+ (R02736, EC 1.1.1.363, 1.1.1.49). Catalysed by glucose-6-phosphate 1-dehydrogenase: zwf (SLG_32080).
L-Ornithine => Putrescine. L-Ornithine <=> Putrescine + CO2 (R00670, EC 4.1.1.17). Catalysed by ornithine decarboxylase: SLG_24440.

Name of this pathway: Glutathione metabolism - Sphingobium sp. SYK-6
KEGG pathway ssy00480
Class: Metabolism > Metabolism of other amino acids

[Modules complete in this genome]
Glutathione biosynthesis, glutamate => glutathione (M00118)
